Cardiolipin Biosynthesis CL(18:1(9Z)/16:0/18:4(6Z,9Z,12Z,15Z)/22:5(7Z,10Z,13Z,16Z,19Z)) (SMP0291574)

Organism: Mus musculus
Category: Metabolite Pathway / Metabolic

Description
Cardiolipin (CL) is an important component of the inner mitochondrial membrane where it constitutes about 20% of the total lipid composition. It is essential for the optimal function of numerous enzymes that are involved in mitochondrial energy metabolism (Wikipedia). Cardiolipin biosynthesis occurs mainly in the mitochondria, but there also exists an alternative synthesis route for CDP-diacylglycerol that takes place in the endoplasmic reticulum. This second route may supplement this pathway. All membrane-localized enzymes are coloured dark green in the image. First, dihydroxyacetone phosphate (or glycerone phosphate) from glycolysis is used by the cytosolic enzyme glycerol-3-phosphate dehydrogenase [NAD(+)] to synthesize sn-glycerol 3-phosphate. Second, the mitochondrial outer membrane enzyme glycerol-3-phosphate acyltransferase esterifies an acyl-group to the sn-1 position of sn-glycerol 3-phosphate to form 1-acyl-sn-glycerol 3-phosphate (lysophosphatidic acid or LPA). Third, the enzyme 1-acyl-sn-glycerol-3-phosphate acyltransferase converts LPA into phosphatidic acid (PA or 1,2-diacyl-sn-glycerol 3-phosphate) by esterifying an acyl-group to the sn-2 position of the glycerol backbone. PA is then transferred to the inner mitochondrial membrane to continue cardiolipin synthesis. Fourth, magnesium-dependent phosphatidate cytidylyltransferase catalyzes the conversion of PA into CDP-diacylglycerol. Fifth, CDP-diacylglycerol--glycerol-3-phosphate 3-phosphatidyltransferase synthesizes phosphatidylglycerophosphate (PGP). Sixth, phosphatidylglycerophosphatase and protein-tyrosine phosphatase dephosphorylates PGP to form phosphatidylglycerol (PG). Last, cardiolipin synthase catalyzes the synthesis of cardiolipin by transferring a phosphatidyl group from a second CDP-diacylglycerol to PG. It requires a divalent metal cation cofactor.

References
PMID 3027100, PMID 3755721, PMID 3015943, PMID 1721057, PMID 16682971, PMID 16141072